Sulfur cycle - Pseudomonas putida BIRD-1
KEGG pathway ppb01320
Organism: Pseudomonas putida BIRD-1 (Prokaryotes > Bacteria > other Gammaproteobacteria > Pseudomonas)
Derived from the reference map by orthology, which does not show that the pathway is active here.
Class: Pathway map

Sulfur is one of the six most common chemical elements CHNOPS that constitute living organisms. This map shows a biogeochemical cycle of sulfur compounds and how different microorganisms are responsible for chemical transformations under different environments including atmospheric, hydrospheric and lithospheric environments. Details of chemical reactions and responsible enzymes are shown in map00920 for Sulfur metabolism. Here chemical transformations are represented by KEGG modules, including sulfur reduction from elemental sulfur to hydrogen sulfide by sulfur-reducing bacteria and archaea, sulfide oxidation from hydrogen sulfide to elemental sulfur by sulfur-oxidizing phototrophs, sulfur oxidataion from thiosulfate to sulfate by sulfur-oxidizing chemotrophs, dissimilatory sulfate reduction by sulfate-reducing bacteria and archaea, and assimilatory sulfate reduction by both prokaryotes and eukaryotes excluding animals.

Assimilatory sulfate reduction, sulfate => H2S (module M00176, complete in this genome)
1. Sulfate => Adenylyl sulfate. ATP + Sulfate <=> Diphosphate + Adenylyl sulfate (R00529, EC 2.7.7.4). Catalysed by bifunctional enzyme CysN/CysC: cysNC (PPUBIRD1_4256); sulfate adenylyltransferase subunit 2: cysD (PPUBIRD1_4257).
2. Adenylyl sulfate => 3'-Phosphoadenylyl sulfate. ATP + Adenylyl sulfate <=> ADP + 3'-Phosphoadenylyl sulfate (R00509, EC 2.7.1.25). Catalysed by bifunctional enzyme CysN/CysC: cysNC.
3. 3'-Phosphoadenylyl sulfate => Sulfite. Thioredoxin + 3'-Phosphoadenylyl sulfate <=> Thioredoxin disulfide + Sulfite + Adenosine 3',5'-bisphosphate (R02021, EC 1.8.4.8). Catalysed by phosphoadenosine phosphosulfate reductase: cysH (PPUBIRD1_3358).
4. Sulfite => Hydrogen sulfide. Hydrogen sulfide + 3 NADP+ + 3 H2O <=> Sulfite + 3 NADPH + 3 H+ (R00858, EC 1.8.1.2). Catalysed by sulfite reductase (NADPH) flavoprotein alpha-component: PPUBIRD1_0911, PPUBIRD1_3913; sulfite reductase (NADPH) hemoprotein beta-component: PPUBIRD1_3315.

Further reactions
* Thiosulfate => Tetrathionate. 2 Thiosulfate + 2 Ferricytochrome c <=> Tetrathionate + 2 Ferrocytochrome c (R00029, EC 1.8.2.2). Catalysed by thiosulfate dehydrogenase: PPUBIRD1_1958.
* Thiosulfate => Sulfate. Thiosulfate + 5 H2O + 8 Ferricytochrome c <=> 2 Sulfate + 8 Ferrocytochrome c + 10 H+ (R10151). Catalysed by sulfur-oxidizing protein SoxY: PPUBIRD1_2999.

Modules complete in this genome
* Cysteine biosynthesis, serine => cysteine (M00021)
* Assimilatory sulfate reduction, sulfate => H2S (M00176)
